One subsystem of blankName (saracardoso/Metabolic_Models), a genome-scale metabolic model of Homo sapiens: 29 reactions and 23 genes.

- H+ + NADPH + O2 + pregnenolone => 17alpha-hydroxypregnenolone + H2O + NADP+ in the endoplasmic reticulum. MAR01945 (EC 1.14.99.9), encoded by CYP17A1. Closed in the default model.
- 17alpha-hydroxypregnenolone + NADPH + O2 => acetate + dehydroepiandrosterone + H2O + NADP+ in the endoplasmic reticulum. MAR01960 (EC 1.14.99.-), encoded by CYP17A1 or BCO2. PMID 7578007, 10049998, 7578007, 10049998. Closed in the default model.
- dehydroepiandrosterone + NAD+ => 5-androstene-3,17-dione + H+ + NADH in the endoplasmic reticulum. MAR01968 (EC 1.1.1.145), encoded by HSD3B1 or HSD3B2. Closed in the default model.
- 5-androstene-3,17-dione + H+ + NAD+ => 4-androstene-3,17-dione + NADH in the endoplasmic reticulum. MAR01971 (EC 5.3.3.1), encoded by HSD3B1 or HSD3B2. PMID 2243100, 9536209. Closed in the default model.
- 4-androstene-3,17-dione + H+ + NADPH => NADP+ + testosterone in the endoplasmic reticulum. MAR01974 (EC 1.1.1.62, 1.1.1.64), encoded by HSD17B6 or HSD17B2 or HSD17B1 or HSD17B3 or HSD17B7 or HSD17B12 or AKR1C3 or HSD17B11 or HSD17B8. PMID 10049998. Closed in the default model.
- H+ + NADPH + testosterone => 5-alpha-dihydrotestosterone + NADP+ in the endoplasmic reticulum. MAR01977 (EC 1.3.1.22), encoded by SRD5A3 or SRD5A1 or SRD5A2. PMID 2339109, 1944596, 9208814, 17986282, 9536209. Closed in the default model.
- 4-androstene-3,17-dione + H+ + NADPH => 5alpha-androstane-3,17-dione + NADP+ in the endoplasmic reticulum. MAR02015 (EC 1.3.1.22), encoded by SRD5A3 or SRD5A1 or SRD5A2. Closed in the default model.
- 5alpha-androstane-3,17-dione + H+ + NADH => androsterone + NAD+ in the endoplasmic reticulum. MAR02017 (EC 1.1.1.209, 1.1.1.213, 1.1.1.50), encoded by AKR1C2 or AKR1C1 or AKR1C3 or AKR1C4.
- 5alpha-androstane-3,17-dione + H+ + NADPH => androsterone + NADP+ in the endoplasmic reticulum. MAR02019 (EC 1.1.1.209, 1.1.1.213, 1.1.1.50), encoded by AKR1C2 or AKR1C1 or AKR1C3 or AKR1C4. Closed in the default model.
- androsterone sulfate + H2O <=> androsterone + H+ + sulfate in the cytosol. MAR02020 (EC 3.1.6.2), encoded by STS. PMID 2969800.
- 5-alpha-dihydrotestosterone + H+ + sulfate => 5alpha-dihydrotestosterone-sulfate + H2O in the cytosol. MAR02025 (EC 3.1.6.2), encoded by STS. PMID 11886493. Closed in the default model.
- H+ + NADPH + O2 + pregnenolone => 17alpha-hydroxypregnenolone + H2O + NADP+ in the cytosol. MAR01944 (EC 1.14.99.9), encoded by CYP17A1. PMID 10406467.
- 17alpha-hydroxypregnenolone + 2 H+ + 2 NADPH + O2 => acetaldehyde + dehydroepiandrosterone + 2 H2O + 2 NADP+ in the cytosol. MAR01958 (EC 4.1.2.30), encoded by CYP17A1. PMID 10406467, 9536209.
- dehydroepiandrosterone + NAD+ => 5-androstene-3,17-dione + H+ + NADH in the cytosol. MAR01967 (EC 1.1.1.145), encoded by HSD3B1 or HSD3B2. Closed in the default model.
- 5-androstene-3,17-dione + H+ + NAD+ => 4-androstene-3,17-dione + NADH in the cytosol. MAR01970 (EC 5.3.3.1), encoded by HSD3B1 or HSD3B2. PMID 2243100, 9536209. Closed in the default model.
- 4-androstene-3,17-dione + H+ + NADPH => NADP+ + testosterone in the cytosol. MAR01973 (EC 1.1.1.62, 1.1.1.64), encoded by HSD17B6 or HSD17B2 or HSD17B1 or HSD17B3 or HSD17B7 or HSD17B12 or AKR1C3 or HSD17B11 or HSD17B8. PMID 2197970, 8547185, 8075637, 9536209, 10049998. Closed in the default model.
- H+ + NADPH + testosterone => 5-alpha-dihydrotestosterone + NADP+ in the cytosol. MAR01976 (EC 1.3.1.22), encoded by SRD5A3 or SRD5A1 or SRD5A2. PMID 2339109, 1944596, 9208814, 17986282, 9536209.
- 5-alpha-dihydrotestosterone + H+ + NADPH <=> 5alpha-androstane-3alpha,17beta-diol + NADP+ in the cytosol. MAR01978 (EC 1.1.1.50), encoded by AKR1C4. PMID 11134149, 10487690.
- 4-androstene-3,17-dione + H+ + NADPH <=> 5alpha-androstane-3,17-dione + NADP+ in the cytosol. MAR02014 (EC 1.3.1.3, 1.3.99.6), encoded by AKR1D1.
- 5alpha-androstane-3,17-dione + H+ + NADH => androsterone + NAD+ in the cytosol. MAR02016 (EC 1.1.1.209, 1.1.1.213, 1.1.1.50), encoded by AKR1C2 or AKR1C1 or AKR1C3 or AKR1C4. Closed in the default model.
- 5alpha-androstane-3,17-dione + H+ + NADPH => androsterone + NADP+ in the cytosol. MAR02018 (EC 1.1.1.209, 1.1.1.213, 1.1.1.50), encoded by AKR1C2 or AKR1C1 or AKR1C3 or AKR1C4.
- dehydroepiandrosterone + PAPS => dehydroepiandrosterone sulfate + H+ + PAP in the cytosol. MAR01969 (EC 2.8.2.4), encoded by SULT1E1. PMID 7589785, 10049998.
- 17alpha-hydroxypregnenolone + NADPH + O2 => acetate + dehydroepiandrosterone + H2O + NADP+ in the cytosol. MAR01959 (EC 1.14.99.-), encoded by CYP17A1 or BCO2. PMID 7578007, 10049998, 7578007, 10049998. Closed in the default model.
- 17alpha-hydroxypregnenolone + PAPS => 17alpha-hydroxypregnenolone sulfate + H+ + PAP in the cytosol. MAR01962 (EC 2.8.2.2), encoded by SULT2B1. PMID 1606923, 10049998.
- 17alpha-hydroxypregnenolone sulfate + H2O => 17alpha-hydroxypregnenolone + H+ + sulfate in the cytosol. MAR01963 (EC 3.1.6.2), encoded by STS. PMID 1606923, 10049998. Closed in the default model.
- 17alpha-hydroxypregnenolone + NAD+ => H+ + NADH + pregn-5-ene-3,20-dione-17-ol in the cytosol. MAR01982 (EC 1.1.1.145), encoded by HSD3B1 or HSD3B2. PMID 2243100, 2770297, 1944309, 12832414. Closed in the default model.
- pregn-5-ene-3,20-dione-17-ol => 17alpha-hydroxyprogesterone in the cytosol. MAR01983 (EC 5.3.3.1), encoded by HSD3B1 or HSD3B2. PMID 2243100. Closed in the default model.
- PAPS + pregnenolone => H+ + PAP + pregnenolone sulfate in the cytosol. MAR01952 (EC 2.8.2.2), encoded by SULT2B1.
- H2O + pregnenolone sulfate => H+ + pregnenolone + sulfate in the cytosol. MAR01953 (EC 3.1.6.2), encoded by STS. PMID 10049998, 1606923. Closed in the default model.

Genes: CYP17A1, SULT2B1, STS, BCO2, HSD3B1, HSD3B2, SULT1E1, HSD17B6, HSD17B2, HSD17B1, HSD17B3, HSD17B7, HSD17B12, AKR1C3, HSD17B11, HSD17B8, SRD5A3, SRD5A1, SRD5A2, AKR1C4, AKR1D1, AKR1C2, AKR1C1

Subsystem: Androgen metabolism